Cardiolipin Biosynthesis CL(22:5(4Z,7Z,10Z,13Z,16Z)/16:0/20:2(11Z,14Z)/20:4(5Z,8Z,11Z,14Z)) (SMP0233933, PW235678)

Organism: Homo sapiens
Category: Metabolite Pathway / Metabolic

Description
Cardiolipin (CL) is an important component of the inner mitochondrial membrane where it constitutes about 20% of the total lipid composition. It is essential for the optimal function of numerous enzymes that are involved in mitochondrial energy metabolism (Wikipedia). Cardiolipin biosynthesis occurs mainly in the mitochondria, but there also exists an alternative synthesis route for CDP-diacylglycerol that takes place in the endoplasmic reticulum. This second route may supplement this pathway. All membrane-localized enzymes are coloured dark green in the image. First, dihydroxyacetone phosphate (or glycerone phosphate) from glycolysis is used by the cytosolic enzyme glycerol-3-phosphate dehydrogenase [NAD(+)] to synthesize sn-glycerol 3-phosphate. Second, the mitochondrial outer membrane enzyme glycerol-3-phosphate acyltransferase esterifies an acyl-group to the sn-1 position of sn-glycerol 3-phosphate to form 1-acyl-sn-glycerol 3-phosphate (lysophosphatidic acid or LPA). Third, the enzyme 1-acyl-sn-glycerol-3-phosphate acyltransferase converts LPA into phosphatidic acid (PA or 1,2-diacyl-sn-glycerol 3-phosphate) by esterifying an acyl-group to the sn-2 position of the glycerol backbone. PA is then transferred to the inner mitochondrial membrane to continue cardiolipin synthesis. Fourth, magnesium-dependent phosphatidate cytidylyltransferase catalyzes the conversion of PA into CDP-diacylglycerol. Fifth, CDP-diacylglycerol--glycerol-3-phosphate 3-phosphatidyltransferase synthesizes phosphatidylglycerophosphate (PGP). Sixth, phosphatidylglycerophosphatase and protein-tyrosine phosphatase dephosphorylates PGP to form phosphatidylglycerol (PG). Last, cardiolipin synthase catalyzes the synthesis of cardiolipin by transferring a phosphatidyl group from a second CDP-diacylglycerol to PG. It requires a divalent metal cation cofactor.

Proteins
Glycerol-3-phosphate dehydrogenase [NAD(+)], cytoplasmic (GPD1, P21695); 1-Acyl-sn-glycerol-3-phosphate acyltransferase epsilon (AGPAT5, Q9NUQ2); Phosphatidate cytidylyltransferase 2 (CDS2, O95674); CDP-diacylglycerol--glycerol-3-phosphate 3-phosphatidyltransferase, mitochondrial (PGS1, Q32NB8); Phosphatidylglycerophosphatase and protein-tyrosine phosphatase 1 (PTPMT1, Q8WUK0); Cardiolipin synthase (CRLS1, Q9UJA2); Glycerol-3-phosphate acyltransferase

Genes in the diagram
GPAM

Metabolites
CDP-DG(22:5(4Z,7Z,10Z,13Z,16Z)/16:0); Coenzyme A; Cytidine monophosphate; Cytidine triphosphate; Dihydroxyacetone phosphate; Glycerol 3-phosphate; Hydrogen Ion; LysoPA(22:5(4Z,7Z,10Z,13Z,16Z)/0:0); NAD; NADH; Osbondoyl-CoA; PA(22:5(4Z,7Z,10Z,13Z,16Z)/16:0); PG(16:0/16:0); PGP(22:5(4Z,7Z,10Z,13Z,16Z)/16:0); Phosphate; Pyrophosphate; Water

Reactions among these elements
1. Cytidine triphosphate + PA(22:5(4Z,7Z,10Z,13Z,16Z)/16:0) => Pyrophosphate + CDP-DG(22:5(4Z,7Z,10Z,13Z,16Z)/16:0); catalyst: Phosphatidate cytidylyltransferase 2 (CDS2)
2. Dihydroxyacetone phosphate + NADH => Glycerol 3-phosphate + NAD; catalyst: Glycerol-3-phosphate dehydrogenase [NAD(+)], cytoplasmic (GPD1)
3. CDP-DG(22:5(4Z,7Z,10Z,13Z,16Z)/16:0) + Glycerol 3-phosphate => PGP(22:5(4Z,7Z,10Z,13Z,16Z)/16:0) + Cytidine monophosphate; catalyst: CDP-diacylglycerol--glycerol-3-phosphate 3-phosphatidyltransferase, mitochondrial (PGS1)
4. Osbondoyl-CoA + Glycerol 3-phosphate => Coenzyme A + LysoPA(22:5(4Z,7Z,10Z,13Z,16Z)/0:0); catalyst: Glycerol-3-phosphate acyltransferase (GPAM)

References
PMID 16678169, PMID 21173190, PMID 22409430, PMID 16460752, PMID 24549054, PMID 7772607, PMID 14702039, PMID 17974005